Staphylococcus aureus subsp. aureus MW2 SEED model (ModelSEED/ProjectNotebooks): Lysine Biosynthesis DAP Pathway
Organism: Staphylococcus aureus subsp. aureus MW2
7 reactions and 7 genes.

reaction | equation | compartment | EC | gene rule | PMID
rxn01972: N6-Acetyl-LL-2,6-diaminoheptanedioate amidohydrolase | H2O + N-acetyl-LL-2,6-diaminopimelate <=> Acetate + LL-2,6-Diaminopimelate | cytosol | 3.5.1.47 | peg.1286 | -
rxn01974: LL-2,6-Diaminoheptanedioate 2-epimerase | LL-2,6-Diaminopimelate <=> meso-2,6-Diaminopimelate | cytosol | 5.1.1.7 | peg.1287 | -
rxn00313: meso-2,6-Diaminoheptanedioate carboxy-lyase | H+ + meso-2,6-Diaminopimelate => CO2 + L-Lysine | cytosol | 4.1.1.20 | peg.1288 | -
rxn01644: L-Aspartate-4-semialdehyde hydro-lyase (adding pyruvate and | Pyruvate + L-Aspartate4-semialdehyde => 2 H2O + H+ + Dihydrodipicolinate | cytosol | 4.2.1.52 | peg.1283 | -
rxn02929: 2,3,4,5-Tetrahydrodipicolinate:NADP+ oxidoreductase | NADP + tetrahydrodipicolinate <=> NADPH + H+ + Dihydrodipicolinate | cytosol | 1.3.1.26 | peg.1284 | -
rxn03030: Acetyl-CoA:L-2,3,4,5-tetrahydrodipicolinate N2-acetyltransferase | H2O + Acetyl-CoA + tetrahydrodipicolinate <=> CoA + L-2-Acetamido-6-oxopimelate | cytosol | 2.3.1.89 | peg.1285 | -
rxn03086: Acetyl-L,L-diaminopimelate aminotransferase | 2-Oxoglutarate + N-acetyl-LL-2,6-diaminopimelate <=> L-Glutamate + L-2-Acetamido-6-oxopimelate | cytosol | 2.6.1.- | peg.933 | -